Glutathione metabolism in an organism or community that the file does not name
Subsystem of GintestinalisAssemblageAWB (maureencarey/paradigm), a genome-scale metabolic model of an organism or community that the file does not name. It holds 3 reactions.
The model file names no subsystems; reactions are grouped by the subsystem or pathway that their identifiers have in BiGG, VMH, KEGG or MetaCyc, so a group may be only a fragment of its pathway.

reaction | equation | compartment | EC | gene rule | PMID
GTHPi: Glutathione peridoxase | 2 Reduced glutathione + Hydrogen peroxide => Oxidized glutathione + 2 H2O | cytoplasm | 1.11.1.9 | - | -
GTHPe: Glutathione peroxidase | 2 Reduced glutathione + Hydrogen peroxide => Oxidized glutathione + 2 H2O | extracellular | 1.11.1.9 | - | -
GTHRDH_syn: Glutathione hydralase (periplasmic) | Reduced glutathione + H2O => Cys Gly + L-Glutamate | cytoplasm | 3.4.19.13 | - | -